One subsystem of SRR9206395.asm1 (Gibbons-Lab/2021_microbiome_course_data), a genome-scale metabolic model of an organism or community that the file does not name: 6 reactions and 6 genes.
The model file names no subsystems; reactions are grouped by the subsystem or pathway that their identifiers have in BiGG, VMH, KEGG or MetaCyc, so a group may be only a fragment of its pathway.

- H2O + Se-Adenosylselenohomocysteine → Adenosine + Selenohomocysteine in the cytosol. Se-Adenosylselenohomocysteine hydrolase (EC 3.3.1.1), encoded by k141_59_55.
- H2O + Se-Adenosylselenohomocysteine ⇌ Adenosine + Selenohomocysteine in the cytosol. Se-Adenosylselenohomocysteine hydrolase (EC 3.3.1.1), encoded by k141_59_55.
- ATP + H+ + Selenate → Adenylylselenate + Diphosphate in the cytosol. Selenate adenylyltransferase (EC 2.7.7.4), encoded by k141_53_126 or (k141_53_127 and k141_53_128).
- Adenylylselenate + ATP → 3'-Phosphoadenylylselenate + ADP + H+ in the cytosol. Adenylyl-selenate kinase (EC 2.7.1.25), encoded by k141_53_126 or (k141_53_127 and k141_53_128).
- O-Acetyl-L-serine + Selenide → Acetate + Selenocysteine in the cytosol. O3-Acetyl-L-serine acetate-lyase (adding hydrogen sulfide), cytosol (EC 2.5.1.47), encoded by k141_10_39.
- NADPH + Selenocysteine → L-Alanine + NADP+ + Selenide in the cytosol. Selenocysteine lyase (nadph), encoded by k141_17_70.

Subsystem: Selenoamino acid metabolism